AGORA2 Streptococcus agalactiae GB00097: Tetrahydrobiopterin metabolism
Organism: Streptococcus agalactiae GB00097
4 reactions and 4 genes.

reaction | equation | compartment | EC | gene rule | PMID
GTP Cyclohydrolase I | GTP + H2O => 7,8-dihydroneopterin 3-triphosphate(4-) + Formate + H+ | cytosol | 3.5.4.16 | 1154901.3.357_1.peg | -
Tetrahydrobiopterin-4A-Carbinolamine Dehydratase | 4a-hydroxytetrahydrobiopterin => 6,7-dihydrobiopterin + H2O | cytosol | - | WP_000403410.1 | -
6, 7-Dihydropteridine Reductase | 6,7-dihydrobiopterin + H+ + NADH => NAD+ + 5,6,7,8-tetrahydrobiopterin | cytosol | 1.5.1.34 | SAG0310_RS119765 or SAG0310_RS115080 | -
NADPH:6, 7-Dihydropteridine Oxidoreductase Ec:1.5.1.34 | 6,7-dihydrobiopterin + H+ + NADPH => NADP+ + 5,6,7,8-tetrahydrobiopterin | cytosol | - | SAG0310_RS115080 or SAG0310_RS119765 | -